Lipopolysaccharide biosynthesis - Francisella tularensis subsp. holarctica OSU18
KEGG pathway fth00540
Organism: Francisella tularensis subsp. holarctica OSU18 (Prokaryotes > Bacteria > other Gammaproteobacteria > Francisella)
Derived from the reference map by orthology, which does not show that the pathway is active here.
Class: Metabolism > Glycan biosynthesis and metabolism

Lipopolysaccharide (LPS) is the major component of the outer membrane of Gram-negative bacteria consisting of three domains: a hydrophobic anchor called lipid A, a non-repeating core oligosaccharide (OS) and a repetitive glycan polymer called O-antigen or O-polysaccharide (O-PS). The enzymes for the biosynthesis of lipid A are well conserved among Gram-negative bacterial species. The core OS connecting lipid A with O-antigen is divided into inner and outer parts. Five core types, K-12 and R1-R4, are identified in Escherichia coli, with the common inner part composed of Kdo (ketodeoxyoctulosonic acid) and Hep (heptose) residues and the outer part made of various sugar residues. O-antigen is the most variable part used for serotyping of pathogenic Escherichia coli, where about 170 types are known. All three domains are involved in toxicity, pathogenicity, antimicrobial resistance and other activities.

## KDO2-lipid A biosynthesis, Raetz pathway, LpxL-LpxM type (module M00060, partly present)
1. UDP-N-acetyl-alpha-D-glucosamine => UDP-3-O-(3-hydroxytetradecanoyl)-N-acetylglucosamine. (3R)-3-Hydroxytetradecanoyl-[acyl-carrier protein] + UDP-N-acetyl-alpha-D-glucosamine <=> Acyl-carrier protein + UDP-3-O-(3-hydroxytetradecanoyl)-N-acetylglucosamine (R04567, EC 2.3.1.129). Catalysed by UDP-N-acetylglucosamine acyltransferase: lpxA (FTH_0541).
2. UDP-3-O-(3-hydroxytetradecanoyl)-N-acetylglucosamine => UDP-3-O-(3-hydroxytetradecanoyl)-D-glucosamine. UDP-3-O-(3-hydroxytetradecanoyl)-N-acetylglucosamine + H2O <=> UDP-3-O-(3-hydroxytetradecanoyl)-D-glucosamine + Acetate (R04587, EC 3.5.1.108). Catalysed by UDP-3-O-[3-hydroxymyristoyl] N-acetylglucosamine deacetylase: lpxC (FTH_1829).
3. UDP-3-O-(3-hydroxytetradecanoyl)-D-glucosamine => UDP-2,3-bis(3-hydroxytetradecanoyl)glucosamine. UDP-3-O-(3-hydroxytetradecanoyl)-D-glucosamine + (3R)-3-Hydroxytetradecanoyl-[acyl-carrier protein] <=> UDP-2,3-bis(3-hydroxytetradecanoyl)glucosamine + Acyl-carrier protein (R04550, EC 2.3.1.191). Catalysed by UDP-3-O-[3-hydroxymyristoyl] glucosamine N-acyltransferase: lpxD2 (FTH_0539), lpxD (FTH_0191).
4. UDP-2,3-bis(3-hydroxytetradecanoyl)glucosamine => Lipid X. UDP-2,3-bis(3-hydroxytetradecanoyl)glucosamine + H2O <=> UMP + Lipid X (R04549, EC 3.6.1.54). Catalysed by UDP-2,3-diacylglucosamine hydrolase: lpxH (FTH_0503).
5. UDP-2,3-bis(3-hydroxytetradecanoyl)glucosamine + Lipid X => Lipid A disaccharide. UDP-2,3-bis(3-hydroxytetradecanoyl)glucosamine + Lipid X <=> UDP + Lipid A disaccharide (R04606, EC 2.4.1.182). Catalysed by lipid-A-disaccharide synthase: lpxB (FTH_0542).
6. Lipid A disaccharide => 2,3,2'3'-Tetrakis(3-hydroxytetradecanoyl)-D-glucosaminyl-1,6-beta-D-glucosamine 1,4'-bisphosphate. ATP + Lipid A disaccharide <=> ADP + 2,3,2'3'-Tetrakis(3-hydroxytetradecanoyl)-D-glucosaminyl-1,6-beta-D-glucosamine 1,4'-bisphosphate (R04657, EC 2.7.1.130). Catalysed by tetraacyldisaccharide 4'-kinase: lpxK (FTH_1608).
7. 2,3,2'3'-Tetrakis(3-hydroxytetradecanoyl)-D-glucosaminyl-1,6-beta-D-glucosamine 1,4'-bisphosphate => 3-Deoxy-D-manno-octulosonyl-lipid IV(A). 2,3,2'3'-Tetrakis(3-hydroxytetradecanoyl)-D-glucosaminyl-1,6-beta-D-glucosamine 1,4'-bisphosphate + CMP-3-deoxy-D-manno-octulosonate <=> 3-Deoxy-D-manno-octulosonyl-lipid IV(A) + CMP (R04658, EC 2.4.99.12). Catalysed by 3-deoxy-D-manno-octulosonic-acid transferase: waaA (FTH_0549).
8. 3-Deoxy-D-manno-octulosonyl-lipid IV(A) => KDO2-lipid IVA. 3-Deoxy-D-manno-octulosonyl-lipid IV(A) + CMP-3-deoxy-D-manno-octulosonate <=> KDO2-lipid IVA + CMP (R05074, EC 2.4.99.13). Catalysed by 3-deoxy-D-manno-octulosonic-acid transferase: waaA.
9. KDO2-lipid IVA => Lauroyl-KDO2-lipid IV(A). Dodecanoyl-[acyl-carrier protein] + KDO2-lipid IVA <=> Lauroyl-KDO2-lipid IV(A) + Acyl-carrier protein (R05146, EC 2.3.1.241). Catalysed by Kdo2-lipid IVA lauroyltransferase/acyltransferase: FTH_0174, FTH_0173.
10. Lauroyl-KDO2-lipid IV(A) => KDO2-lipid A. Reaction R05075. No gene is listed for this step.

## Further reactions
D-Arabinose 5-phosphate => 3-Deoxy-D-manno-octulosonate 8-phosphate. 3-Deoxy-D-manno-octulosonate 8-phosphate + Orthophosphate <=> Phosphoenolpyruvate + D-Arabinose 5-phosphate + H2O (R03254, EC 2.5.1.55). Catalysed by 2-dehydro-3-deoxyphosphooctonate aldolase (KDO 8-P synthase): kdsA (FTH_1485).
3-Deoxy-D-manno-octulosonate 8-phosphate => 3-Deoxy-D-manno-octulosonate. 3-Deoxy-D-manno-octulosonate 8-phosphate + H2O <=> 3-Deoxy-D-manno-octulosonate + Orthophosphate (R03350, EC 3.1.3.45). Catalysed by 3-deoxy-D-manno-octulosonate 8-phosphate phosphatase (KDO 8-P phosphatase): kdsC (FTH_1038).
3-Deoxy-D-manno-octulosonate => CMP-3-deoxy-D-manno-octulosonate. CTP + 3-Deoxy-D-manno-octulosonate <=> Diphosphate + CMP-3-deoxy-D-manno-octulosonate (R03351, EC 2.7.7.38). Catalysed by 3-deoxy-manno-octulosonate cytidylyltransferase (CMP-KDO synthetase): kdsB (FTH_1361).
Sedoheptulose 7-phosphate <=> D-glycero-beta-D-manno-Heptose 7-phosphate (R05645, EC 5.3.1.28). Catalysed by D-sedoheptulose 7-phosphate isomerase: gmhA (FTH_0064).
Sedoheptulose 7-phosphate <=> D-glycero-alpha-D-manno-Heptose 7-phosphate (R09769, EC 5.3.1.28). Catalysed by D-sedoheptulose 7-phosphate isomerase: gmhA.
Octadecanoyl-[acyl-carrier protein] + H. pylori KDO2-lipid IVA <=> Stearoyl-KDO2-lipid IVA + Acyl-carrier protein (R12193, EC 2.3.1.-). Catalysed by Kdo2-lipid IVA lauroyltransferase/acyltransferase: FTH_0174, FTH_0173.
D-Arabinose 5-phosphate <=> D-Ribulose 5-phosphate (R01530, EC 5.3.1.13). Catalysed by arabinose-5-phosphate isomerase: kdsD (FTH_1396).
3-Deoxy-D-manno-octulosonyl-lipid IV(A) + CMP-3-deoxy-D-manno-octulosonate <=> Di[3-deoxy-D-manno-octulosonyl]-lipid IV(A) + CMP (R06285, EC 2.4.99.13). Catalysed by 3-deoxy-D-manno-octulosonic-acid transferase: waaA.
